Methane metabolism in Helicobacter pylori Hp H 34
Subsystem of AGORA2 Helicobacter pylori Hp H 34, a genome-scale metabolic model of Helicobacter pylori Hp H 34, version 2.01. It holds 3 reactions and 2 genes.
Reactions are grouped by the subsystem they have in other AGORA2 strains.

- alpha,beta-Dihydroxyethyl-ThDP + formaldehyde <-> glycerone + H+ + Thiamine diphosphate in the cytoplasm. alpha,beta-Dihydroxyethyl-TPP:formaldehyde glycolaldehydetransferase, encoded by WP_001894619.1.
- formaldehyde + D-xylulose 5-phosphate(2-) <-> glycerone + Glyceraldehyde 3-phosphate in the cytoplasm. D-Xylulose-5-phosphate:formaldehyde glycolaldehydetransferase, encoded by WP_001894619.1.
- 5,10-Methylenetetrahydromethanopterin + NADP+ <-> 5,10-Methenyl-5,6,7,8-tetrahydromethanopterin + NADPH in the cytoplasm. 5,10-Methylenetetrahydromethanopterin: NADP+ Oxidoreductase, encoded by WP_001169373.1.

Genes: WP_001894619.1, WP_001169373.1